GCF_964063355.1_Latilactobacillus_curvatus_CIRM-BIA2781_protein_gapfilled_noO2_appliedMedium (Shinzen31/content): Pyrimidine metabolism
Organism: an organism or community that the file does not name
49 reactions and 28 genes.
The model file names no subsystems; reactions are grouped by the subsystem or pathway that their identifiers have in BiGG, VMH, KEGG or MetaCyc, so a group may be only a fragment of its pathway.

1. dTTP:uridine 5'-phosphotransferase, EC 2.7.1.48
   Uridine + TTP -> UMP + dTDP + H+  (cytosol)
   Genes: WP_004265261.1

2. dGTP:uridine 5'-phosphotransferase, EC 2.7.1.48
   dGTP + Uridine <-> dGDP + H+ + UMP  (cytosol)
   Genes: WP_004265261.1

3. ITP:uridine 5'-phosphotransferase, EC 2.7.1.48
   ITP + Uridine <-> IDP + H+ + UMP  (cytosol)
   Genes: WP_004265261.1

4. ITP:cytidine 5'-phosphotransferase, EC 2.7.1.48
   ITP + Cytidine <-> CMP + H+ + IDP  (cytosol)
   Genes: WP_004265261.1

5. dATP:uridine 5'-phosphotransferase, EC 2.7.1.48
   dATP + Uridine <-> H+ + UMP + dADP  (cytosol)
   Genes: WP_004265261.1

6. dUTP:uridine 5'-phosphotransferase, EC 2.7.1.48
   Uridine + dUTP <-> H+ + UMP + dUDP  (cytosol)
   Genes: WP_004265261.1

7. dCTP:uridine 5'-phosphotransferase, EC 2.7.1.48
   Uridine + dCTP <-> H+ + UMP + dCDP  (cytosol)
   Genes: WP_004265261.1

8. ATP:UMP phosphotransferase, EC 2.7.4.14, 2.7.4.22, 2.7.4.4
   ATP + H+ + UMP <-> ADP + UDP  (cytosol)
   Genes: WP_004265421.1

9. dCTP:cytidine 5'-phosphotransferase, EC 2.7.1.48
   dCTP + Cytidine <-> dCDP + CMP + H+  (cytosol)
   Genes: WP_004265261.1

10. ATP:dCMP phosphotransferase, EC 2.7.4.14, 2.7.4.25
   ATP + H+ + dCMP <-> ADP + dCDP  (cytosol)
   Genes: WP_004270391.1

11. dUTP:cytidine 5'-phosphotransferase, EC 2.7.1.48
   dUTP + Cytidine <-> dUDP + CMP + H+  (cytosol)
   Genes: WP_004265261.1

12. ATP:dUMP phosphotransferase, EC 2.7.4.4, 2.7.4.9
   ATP + H+ + dUMP <-> ADP + dUDP  (cytosol)
   Genes: WP_039098227.1

13. dATP:cytidine 5'-phosphotransferase, EC 2.7.1.48
   dATP + Cytidine <-> CMP + H+ + dADP  (cytosol)
   Genes: WP_004265261.1

14. dGTP:cytidine 5'-phosphotransferase, EC 2.7.1.48
   dGTP + Cytidine <-> CMP + H+ + dGDP  (cytosol)
   Genes: WP_004265261.1

15. ATP:dTMP phosphotransferase, EC 2.7.4.12, 2.7.4.13, 2.7.4.9
   ATP + H+ + dTMP <-> ADP + dTDP  (cytosol)
   Genes: WP_039098227.1

16. ATP:uridine 5'-phosphotransferase, EC 2.7.1.48
   ATP + Uridine -> ADP + H+ + UMP  (cytosol)
   Genes: WP_004265261.1

17. ATP:cytidine 5'-phosphotransferase, EC 2.7.1.-, 2.7.1.213, 2.7.1.48
   Cytidine + ATP -> ADP + CMP + H+  (cytosol)
   Genes: WP_004265261.1

18. 2'-Deoxycytidine 5'-monophosphate phosphohydrolase, EC 3.1.3.-, 3.1.3.5
   H2O + dCMP -> Deoxycytidine + Phosphate  (cytosol)
   Genes: WP_367370177.1

19. ATP:CMP phosphotransferase, EC 2.7.4.14, 2.7.4.25
   ATP + CMP + H+ <-> CDP + ADP  (cytosol)
   Genes: WP_004270391.1

20. 2'-Deoxycytidine diphosphate:oxidized-thioredoxin 2'-oxidoreductase, EC 1.17.4.1
   CDP + trdrd -> H2O + dCDP + trdox  (cytosol)
   Genes: WP_004270820.1 and WP_004265795.1 and WP_056966989.1

21. NADPH:oxidized-thioredoxin oxidoreductase, EC 1.6.4.5, 1.8.1.9
   NADPH + H+ + trdox <-> NADP + trdrd  (cytosol)
   Genes: WP_064776963.1 or WP_367370190.1

22. 2'-Deoxyuridine 5'-triphosphate:oxydized-thioredoxin 2'-oxidoreductase, EC 1.17.4.2
   CTP + trdrd -> H2O + dCTP + trdox  (cytosol)
   Genes: WP_050802263.1

23. 2'-Deoxyuridine 5'-triphosphate:oxydized-thioredoxin 2'-oxidoreductase, EC 1.17.4.2
   UTP + trdrd -> H2O + dUTP + trdox  (cytosol)
   Genes: WP_050802263.1

24. dUTP nucleotidohydrolase, EC 3.6.1.19, 3.6.1.23
   H2O + dUTP -> PPi + 2 H+ + dUMP  (cytosol)
   Genes: WP_004265089.1

25. 5,10-Methylenetetrahydrofolate:dUMP C-methyltransferase, EC 2.1.1.45
   5-10-Methylenetetrahydrofolate + dUMP -> dTMP + Dihydrofolate  (cytosol)
   Genes: WP_223315746.1

26. 2'-Deoxyuridine 5'-diphosphate:oxidized-thioredoxin 2'-oxidoreductase, EC 1.17.4.1
   UDP + trdrd -> H2O + dUDP + trdox  (cytosol)
   Genes: WP_004270820.1 and WP_004265795.1 and WP_056966989.1

27. 5-Methylcytosine aminohydrolase, EC 3.5.4.1
   5-Methylcytosine + H2O + H+ -> Thymine + NH3  (cytosol)
   Genes: WP_065825566.1

28. hydrogen-carbonate:L-glutamine amido-ligase (ADP-forming, carbamate-phosphorylating), EC 6.3.5.5
   H2O + 2 ATP + L-Glutamine + H2CO3 -> 2 ADP + Phosphate + L-Glutamate + 2 H+ + Carbamoylphosphate  (cytosol)
   Genes: WP_004270418.1 and WP_367370099.1

29. Carbamoyl-phosphate:L-aspartate carbamoyltransferase, EC 2.1.3.2
   L-Aspartate + Carbamoylphosphate -> Phosphate + H+ + N-Carbamoyl-L-aspartate  (cytosol)
   Genes: WP_116843592.1

30. (S)-Dihydroorotate amidohydrolase, EC 3.5.2.3
   S-Dihydroorotate + H2O <-> N-Carbamoyl-L-aspartate + H+  (cytosol)
   Genes: WP_251931937.1

31. ATP:UDP phosphotransferase, EC 2.7.4.6
   ATP + UDP <-> ADP + UTP  (cytosol)
   Rhea 25099, 25101; MetaNetX MNXR101935

32. UTP:cytidine 5'-phosphotransferase, EC 2.7.1.48
   UTP + Cytidine -> UDP + CMP + H+  (cytosol)
   Genes: WP_004265261.1

33. UTP:L-glutamine amido-ligase (ADP-forming), EC 6.3.4.2
   H2O + ATP + L-Glutamine + UTP -> ADP + Phosphate + L-Glutamate + CTP + 2 H+  (cytosol)
   Genes: WP_367369957.1

34. UTP:uridine 5'-phosphotransferase, EC 2.7.1.48
   UTP + Uridine -> UDP + H+ + UMP  (cytosol)
   Genes: WP_004265261.1

35. UTP:ammonia ligase(ADP-forming), EC 6.3.4.2
   ATP + NH3 + UTP -> ADP + Phosphate + CTP + 2 H+  (cytosol)
   Genes: WP_367369957.1

36. ATP:deoxyuridine 5'-phosphotransferase, EC 2.7.1.21
   Deoxyuridine + ATP -> dUMP + ADP + H+  (cytosol)
   Genes: WP_076787653.1

37. dTTP:cytidine 5'-phosphotransferase, EC 2.7.1.48
   TTP + Cytidine -> CMP + H+ + dTDP  (cytosol)
   Genes: WP_004265261.1

38. ATP:thymidine 5'-phosphotransferase, EC 2.7.1.21
   Thymidine + ATP -> ADP + H+ + dTMP  (cytosol)
   Genes: WP_076787653.1

39. dCMP aminohydrolase, EC 3.5.4.12
   H2O + H+ + dCMP -> NH3 + dUMP  (cytosol)
   Genes: WP_126133318.1

40. CTP:RNA cytidylyltransferase (DNA-directed), EC 2.7.7.48, 2.7.7.6
   PPi -> CTP  (cytosol)
   MetaNetX MNXR106531, MNXR135058

41. Uridine ribohydrolase, EC 3.2.2.3, 3.2.2.8
   H2O + Uridine <-> Uracil + D-Ribose  (cytosol)
   Genes: WP_004270440.1

42. UMP:diphosphate phospho-alpha-D-ribosyltransferase, EC 2.4.2.9
   Uracil + PRPP -> PPi + H+ + UMP  (cytosol)
   Genes: WP_039099085.1 and WP_004269972.1

43. Cytidine ribohydrolase, EC 3.2.2.3, 3.2.2.8
   H2O + Cytidine <-> D-Ribose + Cytosine  (cytosol)
   Genes: WP_004270440.1

44. Cytosine aminohydrolase, EC 3.5.4.1
   Cytosine + H2O + H+ -> NH3 + Uracil  (cytosol)
   Genes: WP_065825566.1

45. GTP:cytidine 5'-phosphotransferase, EC 2.7.1.-, 2.7.1.48
   GTP + Cytidine -> GDP + CMP + H+  (cytosol)
   Genes: WP_004265261.1

46. (S)-dihydroorotate:NAD+ oxidoreductase, EC 1.3.1.14, 1.3.3.2
   NAD + S-Dihydroorotate <-> Orotate + NADH + H+  (cytosol)
   Genes: WP_260154021.1 or WP_054644478.1

47. Orotidine-5'-phosphate:diphosphate phospho-alpha-D-ribosyl-transferase, EC 2.4.2.10
   PRPP + Orotate -> PPi + H+ + Orotidylic acid  (cytosol)
   Genes: WP_004270431.1

48. orotidine-5'-phosphate carboxy-lyase (UMP-forming), EC 4.1.1.23
   Orotidylic acid + H+ -> CO2 + UMP  (cytosol)
   Genes: WP_064777148.1

49. GTP:uridine 5'-phosphotransferase, EC 2.7.1.48
   GTP + Uridine -> GDP + H+ + UMP  (cytosol)
   Genes: WP_004265261.1